Galactose metabolism in Escherichia coli 10 0821
Subsystem of AGORA2 Escherichia coli 10 0821, a genome-scale metabolic model of Escherichia coli 10 0821, version 2.01. It holds 15 reactions and 21 genes.

1. 2-dehydro-3-deoxy-6-phosphogalactonate aldolase, EC 4.1.2.21
   2-Dehydro-3-deoxy-D-galactonate 6-phosphate <=> Glyceraldehyde 3-phosphate + Pyruvate  (cytosol)
   Genes: BD73_RS06395

2. Tagatose-bisphosphate aldolase, EC 4.1.2.40
   D-Tagatose 1,6-biphosphate <=> Dihydroxyacetone phosphate + Glyceraldehyde 3-phosphate  (cytosol)
   Genes: BD73_RS06010

3. galactose-6-phosphate isomerase, EC 5.3.1.26
   6-Phospho-D-galactose <=> D-Tagatose 6-phosphate  (cytosol)
   Genes: WP_000151715.1 or BD73_RS22200

4. Galactitol-1-phosphate dehydrogenase, EC 1.1.1.251
   Galactitol 1-phosphate + NAD+ <=> H+ + NADH + D-Tagatose 6-phosphate  (cytosol)
   Genes: (BD73_RS10925 or WP_000844219.1) or (WP_000844219.1 or BD73_RS10925)

5. galactitol-1-phosphate:NAD+ oxidoreductase
   Galactitol 1-phosphate + NAD+ <=> L-Tagatose 6-phosphate + NADH  (cytosol)
   Genes: WP_000844219.1 or BD73_RS10925

6. 3-Ketolactose galactohydrolase
   3-Ketolactose + H2O <=> 3-Keto-beta-D-galactose + beta D-glucose  (cytosol)
   Genes: BD73_RS20615 or WP_000177948.1

7. b-galactosidase, EC 3.2.1.23
   H2O + Lactose => D-Galactose + D-glucose  (cytosol)
   Genes: (BD73_RS20615 or WP_000177948.1) or (BD73_RS20615 or WP_000177948.1)

8. D-Galactose:NAD+ 1-oxidoreductase
   D-Galactose + H+ + NADH <=> galactitol + NAD+  (cytosol)
   Genes: WP_001186359.1

9. D-Galactose:NADP+ 1-Oxidoreductase, EC 1.1.1.21
   D-Galactose + H+ + NADPH <=> galactitol + NADP+  (cytosol)
   Genes: WP_001186359.1

10. Galactokinase, EC 2.7.1.6
   ATP + D-Galactose => ADP + D-galactopyranose 1-phosphate + H+  (cytosol)
   Genes: BD73_RS18690 or WP_000053415.1

11. Galactose-1-Phosphate Uridylyltransferase, EC 2.7.7.10, 2.7.7.64
   D-galactopyranose 1-phosphate + H+ + UTP <=> Diphosphate + UDP-D-galactose(2-)  (cytosol)
   Genes: WP_000191541.1 or BD73_RS18685

12. UDPglucose 4-Epimerase, EC 5.1.3.2
   UDPglucose <=> UDP-D-galactose(2-)  (cytosol)
   Genes: BD73_RS18680 or WP_001265443.1 or BD73_RS11225

13. UDPglucose-Hexose-1-Phosphate Uridylyltransferase, EC 2.7.7.12
   D-galactopyranose 1-phosphate + UDPglucose <=> D-Glucose 1-phosphate + UDP-D-galactose(2-)  (cytosol)

14. UTP-Glucose-1-Phosphate Uridylyltransferase, EC 2.7.7.9
   D-Glucose 1-phosphate + H+ + UTP <=> Diphosphate + UDPglucose  (cytosol)
   Genes: WP_000718995.1 or WP_000183060.1 or BD73_RS15355 or BD73_RS11230

15. 1,4-Lactone hydroxyacylhydrolase
   1,4-Lactone + H2O <=> 4-Hydroxyacid + H+  (cytosol)
   Genes: WP_000635546.1

Genes: BD73_RS06395, WP_001186359.1, WP_000151715.1, BD73_RS22200, BD73_RS18690, WP_000053415.1, WP_000191541.1, BD73_RS18685, WP_000718995.1, WP_000183060.1, BD73_RS15355, BD73_RS11230, BD73_RS10925, WP_000844219.1, BD73_RS20615, WP_000177948.1, WP_000635546.1, BD73_RS06010, BD73_RS18680, WP_001265443.1, BD73_RS11225